ST32133_grampos_2022gapclosed (jeremymchacon/comets_protocols): Glycine, serine, alanine, and threonine metabolism
Organism: an organism or community that the file does not name
4 reactions and 5 genes.
The model file names no subsystems; reactions are grouped by the subsystem or pathway that their identifiers have in BiGG, VMH, KEGG or MetaCyc, so a group may be only a fragment of its pathway.

- L-2-Amino-3-oxobutanoate + CoA => Acetyl-CoA + Glycine in the cytosol. Glycine C acetyltransferase  irreversible (EC 2.3.1.37), encoded by ST2676255305.
- L-Homoserine + NAD+ <=> L-Aspartate 4-semialdehyde + H+ + NADH in the cytosol. HSDx (EC 1.1.1.3), encoded by ST2676253622.
- L-Allo-threonine => Acetaldehyde + Glycine in the cytosol. L-allo-Threonine Aldolase (EC 4.1.2.5), encoded by G_ST2676251474 or ST2676253080 or ST2676255500.
- L-Threonine => Acetaldehyde + Glycine in the cytosol. Threonine aldolase (EC 4.1.2.5), encoded by G_ST2676251474 or ST2676253080 or ST2676255500.

Genes: ST2676255305, ST2676253622, G_ST2676251474, ST2676253080, ST2676255500